One subsystem of AGORA2 Escherichia coli TW00353, a genome-scale metabolic model of Escherichia coli TW00353, version 2.01: 190 reactions and 28 genes (part 2 of 2).

99. anteisoheptadecanoyl-Phosphatidylglycerophosphate phosphohydrolase, EC 3.1.3.27
   Water + Phosphatidylglycerophosphate (14-methyl-hexadecanoyl, anteiso-C17) → Phosphatidylglycerol (14-methyl-hexadecanoyl, anteiso-C17) + hydrogenphosphate  (cytosol)
   Genes: BD92_RS20415 or BD92_RS15755
   MetaNetX MNXR28723

100. anteisoheptadecanoyl-CDPdiacylglycerol-serine O-phosphatidyltransferase, EC 2.7.8.8
   CDP-1,2-dianteisoheptadecanoylglycerol (14-methyl-hexadecanoyl, anteiso-C17) + L-serine → CMP + proton + Phosphatidylserine (14-methyl-hexadecanoyl, anteiso-C17)  (cytosol)
   Genes: BD92_RS09490
   MetaNetX MNXR28684

101. anteisoheptadecanoyl-phosphatidylserine decarboxylase, EC 4.1.1.65
   proton + Phosphatidylserine (14-methyl-hexadecanoyl, anteiso-C17) → Carbon dioxide + Phosphatidylethanolamine (14-methyl-hexadecanoyl, anteiso-C17)  (cytosol)
   Genes: BD92_RS07715
   MetaNetX MNXR28690

102. isotetradecanoyl-glycerol-3-phosphate O-acyltransferase, EC 2.3.1.15
   Glycerol 3-phosphate + proton + fa1coa,Iso-C14:0 CoA Isotetradecanoyl-CoA → 1-isotetradecanoyl-sn-glycerol 3-phosphate (12-methyl-tridecanoyl, iso-C14) + Coenzyme A  (cytosol)
   Genes: BD92_RS02065 or (BD92_RS07075 and BD92_RS16835)
   MetaNetX MNXR28664

103. isotetradecanoyl-1-acylglycerol-3-phosphate O-acyltransferase, EC 2.3.1.51
   1-isotetradecanoyl-sn-glycerol 3-phosphate (12-methyl-tridecanoyl, iso-C14) + fa1coa,Iso-C14:0 CoA Isotetradecanoyl-CoA → Coenzyme A + proton + 1,2-diisotetradecanoyl-sn-glycerol 3-phosphate (12-methyl-tridecanoyl, iso-C14)  (cytosol)
   Genes: BD92_RS07260
   MetaNetX MNXR28673

104. isotetradecanoyl-phosphatidate cytidylyltransferase, EC 2.7.7.41
   CTP + proton + 1,2-diisotetradecanoyl-sn-glycerol 3-phosphate (12-methyl-tridecanoyl, iso-C14) → CDP-1,2-diisotetradecanoylglycerol (12-methyl-tridecanoyl, iso-C14) + Diphosphate  (cytosol)
   Genes: BD92_RS21620 or BD92_RS15270
   MetaNetX MNXR80503

105. isotetradecanoyl-CDPdiacylglycerolsn-glycerol-3-phosphate 3-phosphatidyltransferase, EC 2.7.8.5
   CDP-1,2-diisotetradecanoylglycerol (12-methyl-tridecanoyl, iso-C14) + Glycerol 3-phosphate → CMP + proton + Phosphatidylglycerophosphate (12-methyltridecanoyl, iso-C14)  (cytosol)
   Genes: BD92_RS12945 or BD92_RS15275
   MetaNetX MNXR28718

106. isotetradecanoyl-Phosphatidylglycerophosphate phosphohydrolase, EC 3.1.3.27
   Water + Phosphatidylglycerophosphate (12-methyltridecanoyl, iso-C14) → Phosphatidylglycerol (12-methyltridecanoyl, iso-C14) + hydrogenphosphate  (cytosol)
   Genes: BD92_RS20415 or BD92_RS15755
   MetaNetX MNXR28724

107. isotetradecanoyl-CDPdiacylglycerol-serine O-phosphatidyltransferase, EC 2.7.8.8
   CDP-1,2-diisotetradecanoylglycerol (12-methyl-tridecanoyl, iso-C14) + L-serine → CMP + proton + Phosphatidylserine (12-methyl-tridecanoyl, iso-C14)  (cytosol)
   Genes: BD92_RS09490
   MetaNetX MNXR28685

108. isotetradecanoyl-phosphatidylserine decarboxylase, EC 4.1.1.65
   proton + Phosphatidylserine (12-methyl-tridecanoyl, iso-C14) → Carbon dioxide + Phosphatidylethanolamine (12-methyl-tridecanoyl, iso-C14)  (cytosol)
   Genes: BD92_RS07715
   MetaNetX MNXR28691

109. isopentadecanoyl-glycerol-3-phosphate O-acyltransferase, EC 2.3.1.15
   Glycerol 3-phosphate + proton + fa3coa,Iso-C15:0 CoA Isopentadecanoyl-CoA → 1-isopentadecanoyl-sn-glycerol 3-phosphate (13-methyl-tetradecanoyl, iso-C15) + Coenzyme A  (cytosol)
   Genes: BD92_RS02065 or (BD92_RS07075 and BD92_RS16835)
   MetaNetX MNXR28665

110. isopentadecanoyl-1-acylglycerol-3-phosphate O-acyltransferase, EC 2.3.1.51
   1-isopentadecanoyl-sn-glycerol 3-phosphate (13-methyl-tetradecanoyl, iso-C15) + fa3coa,Iso-C15:0 CoA Isopentadecanoyl-CoA → Coenzyme A + proton + 1,2-diisopentadecanoyl-sn-glycerol 3-phosphate (13-methyl-tetradecanoyl, iso-C15)  (cytosol)
   Genes: BD92_RS07260
   MetaNetX MNXR28674

111. isopentadecanoyl-phosphatidate cytidylyltransferase, EC 2.7.7.41
   CTP + proton + 1,2-diisopentadecanoyl-sn-glycerol 3-phosphate (13-methyl-tetradecanoyl, iso-C15) → CDP-1,2-diisopentadecanoylglycerol (13-methyl-tetradecanoyl, iso-C15) + Diphosphate  (cytosol)
   Genes: BD92_RS15270 or BD92_RS21620
   MetaNetX MNXR80504

112. isopentadecanoyl-CDPdiacylglycerolsn-glycerol-3-phosphate 3-phosphatidyltransferase, EC 2.7.8.5
   CDP-1,2-diisopentadecanoylglycerol (13-methyl-tetradecanoyl, iso-C15) + Glycerol 3-phosphate → CMP + proton + Phosphatidylglycerophosphate (13-methyltetradecanoyl, iso-C15)  (cytosol)
   Genes: BD92_RS15275 or BD92_RS12945
   MetaNetX MNXR28719

113. isopentadecanoyl-Phosphatidylglycerophosphate phosphohydrolase, EC 3.1.3.27
   Water + Phosphatidylglycerophosphate (13-methyltetradecanoyl, iso-C15) → Phosphatidylglycerol (13-methyltetradecanoyl, iso-C15) + hydrogenphosphate  (cytosol)
   Genes: BD92_RS20415 or BD92_RS15755
   MetaNetX MNXR28725

114. isopentadecanoyl-CDPdiacylglycerol-serine O-phosphatidyltransferase, EC 2.7.8.8
   CDP-1,2-diisopentadecanoylglycerol (13-methyl-tetradecanoyl, iso-C15) + L-serine → CMP + proton + Phosphatidylserine (13-methyl-tetradecanoyl, iso-C15)  (cytosol)
   Genes: BD92_RS09490
   MetaNetX MNXR28686

115. isopentadecanoyl-phosphatidylserine decarboxylase, EC 4.1.1.65
   proton + Phosphatidylserine (13-methyl-tetradecanoyl, iso-C15) → Carbon dioxide + Phosphatidylethanolamine (13-methyl-tetradecanoyl, iso-C15)  (cytosol)
   Genes: BD92_RS07715
   MetaNetX MNXR28692

116. isohexadecanoyl-glycerol-3-phosphate O-acyltransferase, EC 2.3.1.15
   Glycerol 3-phosphate + proton + fa6coa,Iso-C16:0 CoA Isohexadecanoyl-CoA → 1-isohexadecanoyl-sn-glycerol 3-phosphate (14-methyl-pentadecanoyl, iso-C16) + Coenzyme A  (cytosol)
   Genes: BD92_RS02065 or (BD92_RS07075 and BD92_RS16835)
   MetaNetX MNXR28667

117. isohexadecanoyl-1-acylglycerol-3-phosphate O-acyltransferase, EC 2.3.1.51
   1-isohexadecanoyl-sn-glycerol 3-phosphate (14-methyl-pentadecanoyl, iso-C16) + fa6coa,Iso-C16:0 CoA Isohexadecanoyl-CoA → Coenzyme A + proton + 1,2-diisohexadecanoyl-sn-glycerol 3-phosphate (14-methyl-pentadecanoyl, iso-C16)  (cytosol)
   Genes: BD92_RS07260
   MetaNetX MNXR28676

118. isohexadecanoyl-phosphatidate cytidylyltransferase, EC 2.7.7.41
   CTP + proton + 1,2-diisohexadecanoyl-sn-glycerol 3-phosphate (14-methyl-pentadecanoyl, iso-C16) → CDP-1,2-diisohexadecanoylglycerol (14-methyl-pentadecanoyl, iso-C16) + Diphosphate  (cytosol)
   Genes: BD92_RS21620 or BD92_RS15270
   MetaNetX MNXR80506

119. isohexadecanoyl-CDPdiacylglycerolsn-glycerol-3-phosphate 3-phosphatidyltransferase, EC 2.7.8.5
   CDP-1,2-diisohexadecanoylglycerol (14-methyl-pentadecanoyl, iso-C16) + Glycerol 3-phosphate → CMP + proton + Phosphatidylglycerophosphate (14-methylpentadecanoyl, iso-C16)  (cytosol)
   Genes: BD92_RS15275 or BD92_RS12945
   MetaNetX MNXR28721

120. isohexadecanoyl-Phosphatidylglycerophosphate phosphohydrolase, EC 3.1.3.27
   Water + Phosphatidylglycerophosphate (14-methylpentadecanoyl, iso-C16) → Phosphatidylglycerol (14-methylpentadecanoyl, iso-C16) + hydrogenphosphate  (cytosol)
   Genes: BD92_RS20415 or BD92_RS15755
   MetaNetX MNXR28727

121. isohexadecanoyl-CDPdiacylglycerol-serine O-phosphatidyltransferase, EC 2.7.8.8
   CDP-1,2-diisohexadecanoylglycerol (14-methyl-pentadecanoyl, iso-C16) + L-serine → CMP + proton + Phosphatidylserine (14-methyl-pentadecanoyl, iso-C16)  (cytosol)
   Genes: BD92_RS09490
   MetaNetX MNXR28688

122. isohexadecanoyl-phosphatidylserine decarboxylase, EC 4.1.1.65
   proton + Phosphatidylserine (14-methyl-pentadecanoyl, iso-C16) → Carbon dioxide + Phosphatidylethanolamine (14-methyl-pentadecanoyl, iso-C16)  (cytosol)
   Genes: BD92_RS07715
   MetaNetX MNXR28694

123. isoheptadecanoyl-glycerol-3-phosphate O-acyltransferase, EC 2.3.1.15
   Glycerol 3-phosphate + fa11coa, Iso-C17:0 CoA Isoheptadecanoyl-CoA → 1-isoheptadecanoyl-sn-glycerol 3-phosphate (15-methyl-hexadecanoyl, iso-C17) + Coenzyme A  (cytosol)
   Genes: BD92_RS02065 or (BD92_RS07075 and BD92_RS16835)
   MetaNetX MNXR28662

124. isoheptadecanoyl-1-acylglycerol-3-phosphate O-acyltransferase, EC 2.3.1.51
   1-isoheptadecanoyl-sn-glycerol 3-phosphate (15-methyl-hexadecanoyl, iso-C17) + fa11coa, Iso-C17:0 CoA Isoheptadecanoyl-CoA → Coenzyme A + 1,2-diisoheptadecanoyl-sn-glycerol 3-phosphate (15-methyl-hexadecanoyl, iso-C17)  (cytosol)
   Genes: BD92_RS07260
   MetaNetX MNXR28672

125. isoheptadecanoyl-phosphatidate cytidylyltransferase, EC 2.7.7.41
   CTP + proton + 1,2-diisoheptadecanoyl-sn-glycerol 3-phosphate (15-methyl-hexadecanoyl, iso-C17) → CDP-1,2-diisoheptadecanoylglycerol (15-methyl-hexadecanoyl, iso-C17) + Diphosphate  (cytosol)
   Genes: BD92_RS21620 or BD92_RS15270
   MetaNetX MNXR80501

126. isoheptadecanoyl-CDPdiacylglycerolsn-glycerol-3-phosphate 3-phosphatidyltransferase, EC 2.7.8.5
   CDP-1,2-diisoheptadecanoylglycerol (15-methyl-hexadecanoyl, iso-C17) + Glycerol 3-phosphate → CMP + proton + Phosphatidylglycerophosphate (15-methyl-hexadecanoyl, iso-C17)  (cytosol)
   Genes: BD92_RS15275 or BD92_RS12945
   MetaNetX MNXR28716

127. isoheptadecanoyl-Phosphatidylglycerophosphate phosphohydrolase, EC 3.1.3.27
   Water + Phosphatidylglycerophosphate (15-methyl-hexadecanoyl, iso-C17) → Phosphatidylglycerol (15-methyl-hexadecanoyl, iso-C17) + hydrogenphosphate  (cytosol)
   Genes: BD92_RS20415 or BD92_RS15755
   MetaNetX MNXR28722

128. isoheptadecanoyl-CDPdiacylglycerol-serine O-phosphatidyltransferase, EC 2.7.8.8
   CDP-1,2-diisoheptadecanoylglycerol (15-methyl-hexadecanoyl, iso-C17) + L-serine → CMP + proton + Phosphatidylserine (15-methyl-hexadecanoyl, iso-C17)  (cytosol)
   Genes: BD92_RS09490
   MetaNetX MNXR28683

129. isoheptadecanoyl-phosphatidylserine decarboxylase, EC 4.1.1.65
   proton + Phosphatidylserine (15-methyl-hexadecanoyl, iso-C17) → Carbon dioxide + Phosphatidylethanolamine (15-methyl-hexadecanoyl, iso-C17)  (cytosol)
   Genes: BD92_RS07715
   MetaNetX MNXR28689

130. Glycerol-3-Phosphate Dehydrogenase (NAD), EC 1.1.1.94
   Glycerol 3-phosphate + Nicotinamide adenine dinucleotide ⇌ Dihydroxyacetone phosphate + proton + Nicotinamide adenine dinucleotide - reduced  (cytosol)
   Genes: BD92_RS04215
   MetaNetX MNXR2438

131. Alkaline Phosphatase, EC 3.1.3.1
   Dihydroxyacetone phosphate + Water → glycerone + hydrogenphosphate  (cytosol)
   Genes: BD92_RS20585
   MetaNetX MNXR662

132. glycerol-3-phosphate dehydrogenase (NADP), EC 1.1.1.94
   Glycerol 3-phosphate + Nicotinamide adenine dinucleotide phosphate → Dihydroxyacetone phosphate + proton + Nicotinamide adenine dinucleotide phosphate - reduced  (cytosol)
   Genes: BD92_RS04215
   Rhea 11099; KEGG R00844; MetaNetX MNXR99877

133. glycerol-3-phosphate dehydrogenase (ubiquinone-8), EC 1.1.99.5
   Glycerol 3-phosphate + Ubiquinone-8 → Dihydroxyacetone phosphate + Ubiquinol-8  (cytosol)
   Genes: BD92_RS05315 or (BD92_RS11095 and BD92_RS11100)
   MetaNetX MNXR69074

134. glycerol-3-phosphate dehydrogenase (menaquinone-8), EC 1.1.99.5
   Glycerol 3-phosphate + Menaquinone 8 → Dihydroxyacetone phosphate + Menaquinol 8  (cytosol)
   Genes: BD92_RS05315 or (BD92_RS11095 and BD92_RS11100)
   MetaNetX MNXR26706

135. glycerol-3-phosphate dehydrogenase (demethylmenaquinone-8), EC 1.1.99.5
   2-Demethylmenaquinone 8 + Glycerol 3-phosphate → 2-Demethylmenaquinol 8 + Dihydroxyacetone phosphate  (cytosol)
   Genes: BD92_RS05315 or (BD92_RS11100 and BD92_RS11095)
   MetaNetX MNXR69075

136. glycerol 3 phosphate dehydrogenase FAD irreversible
   Flavin adenine dinucleotide oxidized + Glycerol 3-phosphate → Dihydroxyacetone phosphate + Flavin adenine dinucleotide reduced  (cytosol)
   Genes: BD92_RS11095 or BD92_RS05315 or BD92_RS11100

137. Phosphatidylserine syntase (n-C14:0), EC 2.7.8.8
   CDP-1,2-ditetradecanoylglycerol + L-serine → CMP + proton + phosphatidylserine (ditetradecanoyl, n-C14:0)  (cytosol)
   Genes: BD92_RS09490
   MetaNetX MNXR69813

138. Phosphatidylserine decarboxylase (n-C14:0), EC 4.1.1.65
   proton + phosphatidylserine (ditetradecanoyl, n-C14:0) → Carbon dioxide + phosphatidylethanolamine (ditetradecanoyl, n-C14:0)  (cytosol)
   Genes: BD92_RS07715
   MetaNetX MNXR69802

139. 6-carboxyhexanoate-CoA ligase, EC 6.2.1.14
   ATP + Coenzyme A + Pimelate → AMP + Pimeloyl-CoA + Diphosphate  (cytosol)
   MetaNetX MNXR1141

140. diacylglycerol kinase (n-C12:0), EC 2.7.1.107
   1,2-Diacyl-sn-glycerol (didodecanoyl, n-C12:0) + ATP → ADP + proton + 1,2-didodecanoyl-sn-glycerol 3-phosphate  (cytosol)
   Genes: BD92_RS02060
   MetaNetX MNXR94179

141. diacylglycerol kinase (n-C14:0), EC 2.7.1.107
   1,2-Diacyl-sn-glycerol (ditetradecanoyl, n-C14:0) + ATP → ADP + proton + 1,2-ditetradecanoyl-sn-glycerol 3-phosphate  (cytosol)
   Genes: BD92_RS02060
   MetaNetX MNXR94180

142. diacylglycerol kinase (n-C14:1), EC 2.7.1.107
   1,2-Diacyl-sn-glycerol (ditetradec-7-enoyl, n-C14:1) + ATP → ADP + proton + 1,2-ditetradec-7-enoyl-sn-glycerol 3-phosphate  (cytosol)
   Genes: BD92_RS02060
   MetaNetX MNXR94181

143. diacylglycerol kinase (n-C16:0), EC 2.7.1.107
   1,2-Diacyl-sn-glycerol (dihexadecanoyl, n-C16:0) + ATP → ADP + proton + 1,2-dihexadecanoyl-sn-glycerol 3-phosphate  (cytosol)
   Genes: BD92_RS02060
   MetaNetX MNXR82117

144. diacylglycerol kinase (n-C16:1), EC 2.7.1.107
   1,2-Diacyl-sn-glycerol (dihexadec-9-enoyl, n-C16:1) + ATP → ADP + proton + 1,2-dihexadec-9-enoyl-sn-glycerol 3-phosphate  (cytosol)
   Genes: BD92_RS02060
   MetaNetX MNXR94182

145. diacylglycerol kinase (n-C18:0), EC 2.7.1.107
   1,2-Diacyl-sn-glycerol (dioctadecanoyl, n-C18:0) + ATP → ADP + proton + 1,2-dioctadecanoyl-sn-glycerol 3-phosphate  (cytosol)
   Genes: BD92_RS02060
   MetaNetX MNXR94183

146. diacylglycerol kinase (n-C18:1), EC 2.7.1.107
   1,2-Diacyl-sn-glycerol (dioctadec-11-enoyl, n-C18:1) + ATP → ADP + proton + 1,2-dioctadec-11-enoyl-sn-glycerol 3-phosphate  (cytosol)
   Genes: BD92_RS02060
   MetaNetX MNXR94184

147. Glycerophosphodiester Phosphodiesterase (Glycerophosphocholine), EC 3.1.4.2, 3.1.4.46
   sn-Glycero-3-phosphocholine + Water → Choline + Glycerol 3-phosphate + proton  (cytosol)
   Genes: BD92_RS05215 or BD92_RS11110
   Rhea 16064; KEGG R01030; MetaNetX MNXR100410

148. anteisoheptadecanoyl-Diacylglycerol kinase, EC 2.7.1.107
   1,2-Dianteisoheptadecanoyl-sn-glycerol + ATP → ADP + proton + 1,2-dianteisoheptadecanoyl-sn-glycerol 3-phosphate (14-methyl-hexadecanoyl, anteiso-C17)  (cytosol)
   Genes: BD92_RS02060
   MetaNetX MNXR28711

149. anteisopentadecanoyl-Diacylglycerol kinase, EC 2.7.1.107
   1,2-Dianteisopentadecanoyl-sn-glycerol + ATP → ADP + proton + 1,2-dianteisopentadecanoyl-sn-glycerol 3-phosphate (12-methyl-tetradecanoyl, anteiso-C15)  (cytosol)
   Genes: BD92_RS02060
   MetaNetX MNXR28714

150. isoheptadecanoyl-Diacylglycerol kinase, EC 2.7.1.107
   1,2-Diisoheptadecanoyl-sn-glycerol + ATP → ADP + proton + 1,2-diisoheptadecanoyl-sn-glycerol 3-phosphate (15-methyl-hexadecanoyl, iso-C17)  (cytosol)
   Genes: BD92_RS02060
   MetaNetX MNXR28710

151. isohexadecanoyl-Diacylglycerol kinase, EC 2.7.1.107
   1,2-Diisohexadecanoyl-sn-glycerol + ATP → ADP + proton + 1,2-diisohexadecanoyl-sn-glycerol 3-phosphate (14-methyl-pentadecanoyl, iso-C16)  (cytosol)
   Genes: BD92_RS02060
   MetaNetX MNXR28715

152. isopentadecanoyl-Diacylglycerol kinase, EC 2.7.1.107
   1,2-Diisopentadecanoyl-sn-glycerol + ATP → ADP + proton + 1,2-diisopentadecanoyl-sn-glycerol 3-phosphate (13-methyl-tetradecanoyl, iso-C15)  (cytosol)
   Genes: BD92_RS02060
   MetaNetX MNXR28713

153. isotetradecanoyl-Diacylglycerol kinase, EC 2.7.1.107
   1,2-Diisotetradecanoyl-sn-glycerol + ATP → ADP + proton + 1,2-diisotetradecanoyl-sn-glycerol 3-phosphate (12-methyl-tridecanoyl, iso-C14)  (cytosol)
   Genes: BD92_RS02060
   MetaNetX MNXR28712

154. Lysophospholipase L1 (2-acylglycerophosphoethanolamine, n-C12:0), EC 3.1.1.5
   1-Acyl-sn-glycero-3-phosphoethanolamine (n-C12:0) + Water → laurate + sn-Glycero-3-phosphoethanolamine + proton  (cytosol)
   Genes: BD92_RS03165
   MetaNetX MNXR94194

155. Glycerophosphodiester phosphodiesterase (Glycerophosphoethanolamine), EC 3.1.4.46
   sn-Glycero-3-phosphoethanolamine + Water → Ethanolamine + Glycerol 3-phosphate + proton  (cytosol)
   Genes: BD92_RS05215 or BD92_RS11110
   MetaNetX MNXR2803

156. Lysophospholipase L1 (2-acylglycerophosphoethanolamine, n-C14:0), EC 3.1.1.5
   1-Acyl-sn-glycero-3-phosphoethanolamine (n-C14:0) + Water → sn-Glycero-3-phosphoethanolamine + proton + tetradecanoate (n-C14:0)  (cytosol)
   Genes: BD92_RS03165
   MetaNetX MNXR3277

157. Lysophospholipase L1 (2-acylglycerophosphoethanolamine, n-C14:1), EC 3.1.1.5
   1-Acyl-sn-glycero-3-phosphoethanolamine (n-C14:1) + Water → sn-Glycero-3-phosphoethanolamine + proton + tetradecenoate (n-C14:1)  (cytosol)
   Genes: BD92_RS03165
   MetaNetX MNXR94195

158. Lysophospholipase L1 (2-acylglycerophosphoethanolamine, n-C16:0), EC 3.1.1.5
   1-Acyl-sn-glycero-3-phosphoethanolamine (n-C16:0) + Water → sn-Glycero-3-phosphoethanolamine + proton + Hexadecanoate (n-C16:0)  (cytosol)
   Genes: BD92_RS03165
   MetaNetX MNXR3279

159. Lysophospholipase L1 (2-acylglycerophosphoethanolamine, n-C16:1), EC 3.1.1.5
   1-Acyl-sn-glycero-3-phosphoethanolamine (n-C16:1) + Water → sn-Glycero-3-phosphoethanolamine + proton + Hexadecenoate (n-C16:1)  (cytosol)
   Genes: BD92_RS03165
   MetaNetX MNXR94196

160. Lysophospholipase L1 (2-acylglycerophosphoethanolamine, n-C18:0), EC 3.1.1.5
   1-Acyl-sn-glycero-3-phosphoethanolamine (n-C18:0) + Water → sn-Glycero-3-phosphoethanolamine + proton + octadecanoate (n-C18:0)  (cytosol)
   Genes: BD92_RS03165
   MetaNetX MNXR80382

161. Lysophospholipase L1 (2-acylglycerophosphoethanolamine, n-C18:1), EC 3.1.1.5
   1-Acyl-sn-glycero-3-phosphoethanolamine (n-C18:1) + Water → sn-Glycero-3-phosphoethanolamine + proton + octadecenoate (n-C18:1)  (cytosol)
   Genes: BD92_RS03165
   MetaNetX MNXR80383

162. Lysophospholipase L1 (2-acylglycerophosphoglycerol, n-C12:0), EC 3.1.1.5
   1-Acyl-sn-glycero-3-phosphoglycerol (n-C12:0) + Water → laurate + Glycerophosphoglycerol + proton  (cytosol)
   Genes: BD92_RS03165
   MetaNetX MNXR94197

163. Glycerophosphodiester phosphodiesterase (Glycerophosphoglycerol), EC 3.1.4.46
   Glycerophosphoglycerol + Water → Glycerol 3-phosphate + Glycerol + proton  (cytosol)
   Genes: BD92_RS05215 or BD92_RS11110
   MetaNetX MNXR69183

164. Lysophospholipase L1 (2-acylglycerophosphoglycerol, n-C14:0), EC 3.1.1.5
   1-Acyl-sn-glycero-3-phosphoglycerol (n-C14:0) + Water → Glycerophosphoglycerol + proton + tetradecanoate (n-C14:0)  (cytosol)
   Genes: BD92_RS03165
   MetaNetX MNXR94198

165. Lysophospholipase L1 (2-acylglycerophosphoglycerol, n-C14:1), EC 3.1.1.5
   1-Acyl-sn-glycero-3-phosphoglycerol (n-C14:1) + Water → Glycerophosphoglycerol + proton + tetradecenoate (n-C14:1)  (cytosol)
   Genes: BD92_RS03165
   MetaNetX MNXR94199

166. Lysophospholipase L1 (2-acylglycerophosphoglycerol, n-C16:0), EC 3.1.1.5
   1-Acyl-sn-glycero-3-phosphoglycerol (n-C16:0) + Water → Glycerophosphoglycerol + proton + Hexadecanoate (n-C16:0)  (cytosol)
   Genes: BD92_RS03165
   MetaNetX MNXR94200

167. Lysophospholipase L1 (2-acylglycerophosphoglycerol, n-C16:1), EC 3.1.1.5
   1-Acyl-sn-glycero-3-phosphoglycerol (n-C16:1) + Water → Glycerophosphoglycerol + proton + Hexadecenoate (n-C16:1)  (cytosol)
   Genes: BD92_RS03165
   MetaNetX MNXR94201

168. Lysophospholipase L1 (2-acylglycerophosphoglycerol, n-C18:0), EC 3.1.1.5
   1-Acyl-sn-glycero-3-phosphoglycerol (n-C18:0) + Water → Glycerophosphoglycerol + proton + octadecanoate (n-C18:0)  (cytosol)
   Genes: BD92_RS03165
   MetaNetX MNXR94202

169. Lysophospholipase L1 (2-acylglycerophosphoglycerol, n-C18:1), EC 3.1.1.5
   1-Acyl-sn-glycero-3-phosphoglycerol (n-C18:1) + Water → Glycerophosphoglycerol + proton + octadecenoate (n-C18:1)  (cytosol)
   Genes: BD92_RS03165
   MetaNetX MNXR69346

170. Lysophospholipase L2 (2-acylglycerophosphotidate, n-C12:0), EC 3.1.1.5
   2-dodecanoyl-sn-glycerol 3-phosphate + Water → laurate + Glycerol 3-phosphate + 2 proton  (cytosol)
   Genes: BD92_RS03165
   MetaNetX MNXR69347

171. Lysophospholipase L2 (2-acylglycerophosphotidate, n-C14:0), EC 3.1.1.5
   2-tetradecanoyl-sn-glycerol 3-phosphate + Water → Glycerol 3-phosphate + 2 proton + tetradecanoate (n-C14:0)  (cytosol)
   Genes: BD92_RS03165
   MetaNetX MNXR69348

172. Lysophospholipase L2 (2-acylglycerophosphotidate, n-C14:1), EC 3.1.1.5
   2-tetradec-7-enoyl-sn-glycerol 3-phosphate + Water → Glycerol 3-phosphate + 2 proton + tetradecenoate (n-C14:1)  (cytosol)
   Genes: BD92_RS03165
   MetaNetX MNXR69349

173. Lysophospholipase L2 (2-acylglycerophosphotidate, n-C16:0), EC 3.1.1.5
   2-hexadecanoyl-sn-glycerol 3-phosphate + Water → Glycerol 3-phosphate + 2 proton + Hexadecanoate (n-C16:0)  (cytosol)
   Genes: BD92_RS03165
   MetaNetX MNXR83224

174. Lysophospholipase L2 (2-acylglycerophosphotidate, n-C16:1), EC 3.1.1.5
   2-hexadec-9-enoyl-sn-glycerol 3-phosphate + Water → Glycerol 3-phosphate + 2 proton + Hexadecenoate (n-C16:1)  (cytosol)
   Genes: BD92_RS03165
   MetaNetX MNXR80385

175. Lysophospholipase L2 (2-acylglycerophosphotidate, n-C18:0), EC 3.1.1.5
   2-octadecanoyl-sn-glycerol 3-phosphate + Water → Glycerol 3-phosphate + 2 proton + octadecanoate (n-C18:0)  (cytosol)
   Genes: BD92_RS03165
   MetaNetX MNXR83225

176. Lysophospholipase L2 (2-acylglycerophosphotidate, n-C18:1), EC 3.1.1.5
   2-octadec-11-enoyl-sn-glycerol 3-phosphate + Water → Glycerol 3-phosphate + 2 proton + octadecenoate (n-C18:1)  (cytosol)
   Genes: BD92_RS03165
   MetaNetX MNXR69352

177. Lysophospholipase L2 (2-acylglycerophosphoethanolamine, n-C12:0), EC 3.1.1.5
   2-Acyl-sn-glycero-3-phosphoethanolamine (n-C12:0) + Water → laurate + sn-Glycero-3-phosphoethanolamine + proton  (cytosol)
   Genes: BD92_RS03165
   MetaNetX MNXR94217

178. Lysophospholipase L2 (2-acylglycerophosphoethanolamine, n-C14:0), EC 3.1.1.5
   2-Acyl-sn-glycero-3-phosphoethanolamine (n-C14:0) + Water → sn-Glycero-3-phosphoethanolamine + proton + tetradecanoate (n-C14:0)  (cytosol)
   Genes: BD92_RS03165
   MetaNetX MNXR3312

179. Lysophospholipase L2 (2-acylglycerophosphoethanolamine, n-C14:1), EC 3.1.1.5
   2-Acyl-sn-glycero-3-phosphoethanolamine (n-C14:1) + Water → sn-Glycero-3-phosphoethanolamine + proton + tetradecenoate (n-C14:1)  (cytosol)
   Genes: BD92_RS03165
   MetaNetX MNXR94218

180. Lysophospholipase L2 (2-acylglycerophosphoethanolamine, n-C16:0), EC 3.1.1.5
   2-Acyl-sn-glycero-3-phosphoethanolamine (n-C16:0) + Water → sn-Glycero-3-phosphoethanolamine + proton + Hexadecanoate (n-C16:0)  (cytosol)
   Genes: BD92_RS03165
   MetaNetX MNXR69370

181. Lysophospholipase L2 (2-acylglycerophosphoethanolamine, n-C16:1), EC 3.1.1.5
   2-Acyl-sn-glycero-3-phosphoethanolamine (n-C16:1) + Water → sn-Glycero-3-phosphoethanolamine + proton + Hexadecenoate (n-C16:1)  (cytosol)
   Genes: BD92_RS03165
   MetaNetX MNXR94219

182. Lysophospholipase L2 (2-acylglycerophosphoethanolamine, n-C18:0), EC 3.1.1.5
   2-Acyl-sn-glycero-3-phosphoethanolamine (n-C18:0) + Water → sn-Glycero-3-phosphoethanolamine + proton + octadecanoate (n-C18:0)  (cytosol)
   Genes: BD92_RS03165
   MetaNetX MNXR69371

183. Lysophospholipase L2 (2-acylglycerophosphoethanolamine, n-C18:1), EC 3.1.1.5
   2-Acyl-sn-glycero-3-phosphoethanolamine (n-C18:1) + Water → sn-Glycero-3-phosphoethanolamine + proton + octadecenoate (n-C18:1)  (cytosol)
   Genes: BD92_RS03165
   MetaNetX MNXR94220

184. Lysophospholipase L2 (2-acylglycerophosphoglycerol, n-C12:0), EC 3.1.1.5
   2-Acyl-sn-glycero-3-phosphoglycerol (n-C12:0) + Water → laurate + Glycerophosphoglycerol + proton  (cytosol)
   Genes: BD92_RS03165
   MetaNetX MNXR94221

185. Lysophospholipase L2 (2-acylglycerophosphoglycerol, n-C14:0), EC 3.1.1.5
   2-Acyl-sn-glycero-3-phosphoglycerol (n-C14:0) + Water → Glycerophosphoglycerol + proton + tetradecanoate (n-C14:0)  (cytosol)
   Genes: BD92_RS03165
   MetaNetX MNXR94222

186. Lysophospholipase L2 (2-acylglycerophosphoglycerol, n-C14:1), EC 3.1.1.5
   2-Acyl-sn-glycero-3-phosphoglycerol (n-C14:1) + Water → Glycerophosphoglycerol + proton + tetradecenoate (n-C14:1)  (cytosol)
   Genes: BD92_RS03165
   MetaNetX MNXR94223

187. Lysophospholipase L2 (2-acylglycerophosphoglycerol, n-C16:0), EC 3.1.1.5
   2-Acyl-sn-glycero-3-phosphoglycerol (n-C16:0) + Water → Glycerophosphoglycerol + proton + Hexadecanoate (n-C16:0)  (cytosol)
   Genes: BD92_RS03165
   MetaNetX MNXR94224

188. Lysophospholipase L2 (2-acylglycerophosphoglycerol, n-C16:1), EC 3.1.1.5
   2-Acyl-sn-glycero-3-phosphoglycerol (n-C16:1) + Water → Glycerophosphoglycerol + proton + Hexadecenoate (n-C16:1)  (cytosol)
   Genes: BD92_RS03165
   MetaNetX MNXR94225

189. Lysophospholipase L2 (2-acylglycerophosphoglycerol, n-C18:0), EC 3.1.1.5
   2-Acyl-sn-glycero-3-phosphoglycerol (n-C18:0) + Water → Glycerophosphoglycerol + proton + octadecanoate (n-C18:0)  (cytosol)
   Genes: BD92_RS03165
   MetaNetX MNXR94226

190. Lysophospholipase L2 (2-acylglycerophosphoglycerol, n-C18:1), EC 3.1.1.5
   2-Acyl-sn-glycero-3-phosphoglycerol (n-C18:1) + Water → Glycerophosphoglycerol + proton + octadecenoate (n-C18:1)  (cytosol)
   Genes: BD92_RS03165
   MetaNetX MNXR94227

Subsystem: Glycerophospholipid metabolism